One subsystem of AGORA2 Campylobacter jejuni subsp jejuni 129 258, a genome-scale metabolic model of Campylobacter jejuni subsp jejuni 129 258, version 2.01: 3 reactions and 9 genes.

1. 2-dehydro-3-deoxy-6-phosphogalactonate aldolase, EC 4.1.2.21
   2-Dehydro-3-deoxy-D-galactonate 6-phosphate <=> Glyceraldehyde 3-phosphate + Pyruvate  (cytosol)
   Genes: WP_002869425.1 or CJE1_RS06090 or WP_002857609.1 or WP_002779270.1

2. UTP-Glucose-1-Phosphate Uridylyltransferase, EC 2.7.7.9
   D-Glucose 1-phosphate + H+ + UTP <=> Diphosphate + UDPglucose  (cytosol)
   Genes: WP_002851421.1 or CJE1_RS02400

3. UDPglucose 4-Epimerase, EC 5.1.3.2
   UDPglucose <=> UDP-D-galactose(2-)  (cytosol)
   Genes: CJE1_RS00520 or CJE1_RS00265 or WP_002869381.1

Subsystem: Galactose metabolism